Cardiolipin Biosynthesis CL(i-12:0/a-13:0/a-21:0/i-19:0)[rac] (SMP0542092)

Organism: Bos taurus
Category: Metabolite Pathway / Metabolic
Propagated by homology from SMP0356907

Reactions among these elements
1. Dihydroxyacetone phosphate + NADH => Glycerol 3-phosphate + NAD; enzyme: Glycerol-3-phosphate dehydrogenase [NAD(+)], cytoplasmic (GPD1)
2. Isododecanoyl-CoA + Glycerol 3-phosphate => Coenzyme A + LysoPA(i-12:0/0:0); enzyme: Glycerol-3-phosphate acyltransferase
3. LysoPA(i-12:0/0:0) + Anteisotridecanoyl-CoA => PA(i-12:0/a-13:0) + Coenzyme A; enzyme: 1-Acyl-sn-glycerol-3-phosphate acyltransferase epsilon
4. Cytidine triphosphate + PA(i-12:0/a-13:0) => Pyrophosphate + CDP-DG(i-12:0/a-13:0); enzyme: Phosphatidate cytidylyltransferase 2
5. CDP-DG(i-12:0/a-13:0) + Glycerol 3-phosphate => PGP(i-12:0/a-13:0) + Cytidine monophosphate; enzyme: CDP-diacylglycerol--glycerol-3-phosphate 3-phosphatidyltransferase, mitochondrial

Proteins
Glycerol-3-phosphate dehydrogenase [NAD(+)], cytoplasmic (GPD1, Q5EA88); Glycerol-3-phosphate dehydrogenase [NAD(+)], cytoplasmic (GPD1, Q2HJE6); Phosphatidate cytidylyltransferase 2 (CDS2, A0JNC1); CDP-diacylglycerol--glycerol-3-phosphate 3-phosphatidyltransferase, mitochondrial (PGS1, Q2KJ28); Glycerol-3-phosphate acyltransferase; 1-Acyl-sn-glycerol-3-phosphate acyltransferase epsilon; Phosphatidylglycerophosphatase and protein-tyrosine phosphatase 1; Cardiolipin synthase

Genes in the diagram
GPAM, AGPAT4, PTPMT1, CRLS1

Metabolites
Anteisotridecanoyl-CoA; CDP-DG(a-21:0/i-19:0); CDP-DG(i-12:0/a-13:0); Coenzyme A; Cytidine monophosphate; Cytidine triphosphate; Dihydroxyacetone phosphate; Glycerol 3-phosphate; Hydrogen Ion; Isododecanoyl-CoA; LysoPA(i-12:0/0:0); NAD; NADH; PA(i-12:0/a-13:0); PG(16:0/16:0); PGP(i-12:0/a-13:0); Phosphate; Pyrophosphate; Water

Summary
Cardiolipin (CL) is an important component of the inner mitochondrial membrane where it constitutes about 20% of the total lipid composition. It is essential for the optimal function of numerous enzymes that are involved in mitochondrial energy metabolism (Wikipedia). Cardiolipin biosynthesis occurs mainly in the mitochondria, but there also exists an alternative synthesis route for CDP-diacylglycerol that takes place in the endoplasmic reticulum. This second route may supplement this pathway. All membrane-localized enzymes are coloured dark green in the image. First, dihydroxyacetone phosphate (or glycerone phosphate) from glycolysis is used by the cytosolic enzyme glycerol-3-phosphate dehydrogenase [NAD(+)] to synthesize sn-glycerol 3-phosphate. Second, the mitochondrial outer membrane enzyme glycerol-3-phosphate acyltransferase esterifies an acyl-group to the sn-1 position of sn-glycerol 3-phosphate to form 1-acyl-sn-glycerol 3-phosphate (lysophosphatidic acid or LPA). Third, the enzyme 1-acyl-sn-glycerol-3-phosphate acyltransferase converts LPA into phosphatidic acid (PA or 1,2-diacyl-sn-glycerol 3-phosphate) by esterifying an acyl-group to the sn-2 position of the glycerol backbone. PA is then transferred to the inner mitochondrial membrane to continue cardiolipin synthesis. Fourth, magnesium-dependent phosphatidate cytidylyltransferase catalyzes the conversion of PA into CDP-diacylglycerol. Fifth, CDP-diacylglycerol--glycerol-3-phosphate 3-phosphatidyltransferase synthesizes phosphatidylglycerophosphate (PGP). Sixth, phosphatidylglycerophosphatase and protein-tyrosine phosphatase dephosphorylates PGP to form phosphatidylglycerol (PG). Last, cardiolipin synthase catalyzes the synthesis of cardiolipin by transferring a phosphatidyl group from a second CDP-diacylglycerol to PG. It requires a divalent metal cation cofactor.

References
PMID 16305752, PMID 16276094, PMID 19393038